Miscellaneous in Lactobacillus paracasei subsp paracasei Lpp74
Subsystem of AGORA2 Lactobacillus paracasei subsp paracasei Lpp74, a genome-scale metabolic model of Lactobacillus paracasei subsp paracasei Lpp74, version 2.01. It holds 11 reactions and 19 genes.
Reactions are grouped by the subsystem they have in other AGORA2 strains.

reaction | equation | compartment | EC | gene rule | PMID
Amide hydrolase | Amide + H2O ⇌ R total + Ammonium | cytoplasm | - | WP_003581510.1 or WP_003581413.1 or LPP74_RS05830 or WP_003569971.1 or WP_003566065.1 or LPP74_RS06045 or WP_003586876.1 | -
D-Glyceraldehyde 3-phosphate phosphatase | L-arginine + Glyceraldehyde 3-phosphate ⇌ H+ + L-N2-(2-Carboxyethyl)arginine + phosphate | cytoplasm | - | WP_003567689.1 or LPP74_RS10860 | -
Carboxylic Acid Dissociation | CO2 + H2O ⇌ H+ + Bicarbonate | cytoplasm | 4.2.1.1 | WP_003587334.1 or LPP74_RS13945 | -
Peptidylproline Cis-Trans-Isomerase | Peptidylproline-(Omega=0) ⇌ Peptidylproline-(Omega=180) | cytoplasm | 5.2.1.8 | WP_003565921.1 or WP_003607175.1 | -
alcohol:NAD+ oxidoreductase | 2-Hydroxymethylnaphthalene + NAD+ ⇌ 2-Naphthaldehyde + H+ + NADH | cytoplasm | - | LPP74_RS07890 or LPP74_RS09440 or WP_003569211.1 or LPP74_RS13240 | -
alcohol:NAD+ oxidoreductase | 1-Hydroxymethylnaphthalene + NAD+ ⇌ 1-Naphthaldehyde + H+ + NADH | cytoplasm | - | LPP74_RS09440 or LPP74_RS07890 or LPP74_RS13240 or WP_003569211.1 | -
primary_alcohol:NAD+ oxidoreductase | Primary alcohol + NAD+ ⇌ Aldehyde + H+ + NADH | cytoplasm | - | LPP74_RS13240 or WP_003569211.1 or LPP74_RS07890 or LPP74_RS09440 | -
Peroxidase (Multiple Substrates) | Hydrogen peroxide + methanol → formaldehyde + 2 H2O | cytoplasm | 1.11.1.21, 1.11.1.6, 1.11.1.7 | WP_003563657.1 | -
Secondary_alcohol:NAD+ oxidoreductase | Secondary alcohol + NAD+ ⇌ H+ + Ketone + NADH | cytoplasm | - | LPP74_RS07890 or LPP74_RS09440 or WP_003569211.1 or LPP74_RS13240 | -
CTP:D-Tagatose 6-Phosphate 1-Phosphotransferase | D-tagatofuranose 6-phosphate(2-) + CTP ⇌ D-tagatofuranose 1,6-bisphosphate(4-) + CDP + H+ | cytoplasm | - | LPP74_RS01370 | -
ITP:D-Tagatose 6-Phosphate 1-Phosphotransferase | D-tagatofuranose 6-phosphate(2-) + ITP(3-) ⇌ D-tagatofuranose 1,6-bisphosphate(4-) + H+ + IDP(3-) | cytoplasm | - | LPP74_RS01370 | -